Transport, Outer Membrane in Escherichia coli str. K-12 substr. MG1655
Subsystem of iJO1366_curated (dandanvidi/catalytic-rates), a genome-scale metabolic model of Escherichia coli str. K-12 substr. MG1655. It holds 46 reactions and 24 genes.

- 1,4-alpha-D-glucan [extracellular] -> 1,4-alpha-D-glucan [periplasm]. 1,4-alpha-D-glucan transport via diffusion (extracellular to periplasm) irreversible (EC 2.4.1.161), encoded by lamB.
- N-Acetylneuraminate [extracellular] <-> N-Acetylneuraminate [periplasm]. N-acetylneuraminate transport via diffusion (extracellular to periplasm), encoded by nanC or ompF or ompC.
- Adenosine [extracellular] <-> Adenosine [periplasm]. adenosine transport via diffusion (extracellular to periplasm), encoded by tsx.
- Adenosylcobalamin [extracellular] + H+ [periplasm] -> H+ [cytoplasm] + Adenosylcobalamin [periplasm]. Adenosylcobalimin transport via ton system (extermal), encoded by btuB and (tonB and exbD and exbB).
- aerobactin minus Fe3 [periplasm] + H+ [periplasm] -> H+ [cytoplasm] + aerobactin minus Fe3 [extracellular]. aerobactin secretion (to extracellular), no gene assigned.
- Aerobactin [extracellular] + H+ [periplasm] -> H+ [cytoplasm] + Aerobactin [periplasm]. aerobactin transport via ton system (extracellular), no gene assigned.
- Cobinamide [extracellular] + H+ [periplasm] -> H+ [cytoplasm] + Cobinamide [periplasm]. Cobinamide transport via ton system (extermal), encoded by btuB and (tonB and exbD and exbB).
- Cob(I)alamin [extracellular] + H+ [periplasm] -> H+ [cytoplasm] + Cob(I)alamin [periplasm]. Cob(1)alamin transport via ton system (extermal), encoded by btuB and (tonB and exbD and exbB).
- Chloramphenicol [periplasm] + H+ [periplasm] -> H+ [cytoplasm] + Chloramphenicol [extracellular]. Chloramphenicol transport via TolC system, encoded by (acrA and acrB and tolC) or (acrA and acrD and tolC).
- coprogen [extracellular] + H+ [periplasm] -> H+ [cytoplasm] + coprogen [periplasm]. Coprogen transport via ton system (extracellular), encoded by fhuE and (tonB and exbD and exbB).
- Cu+ [cytoplasm] + H+ [extracellular] -> H+ [cytoplasm] + Cu+ [extracellular]. copper transport out via proton antiport, encoded by cusC and cusF and cusB and cusA.
- Deoxyadenosine [extracellular] <-> Deoxyadenosine [periplasm]. deoxyadenosine transport via diffusion (extracellular to periplasm), encoded by tsx.
- Deoxycytidine [extracellular] <-> Deoxycytidine [periplasm]. deoxycytidine transport via diffusion (extracellular to periplasm), encoded by tsx.
- Dodecanoate (n-C12:0) [extracellular] -> Dodecanoate (n-C12:0) [periplasm]. Fatty acid (dodecanoate) transport via facilitated irreversible diffusion (extracellular to periplasm), encoded by fadL.
- doxorubicin [periplasm] + H+ [periplasm] -> H+ [cytoplasm] + doxorubicin [extracellular]. Doxorubicin transport via TolC system, encoded by (acrA and acrB and tolC) or (acrA and acrD and tolC).
- Deoxyuridine [extracellular] <-> Deoxyuridine [periplasm]. deoxyuridine transport via diffusion (extracellular to periplasm), encoded by tsx.
- Fe(III)dicitrate [extracellular] + H+ [periplasm] -> H+ [cytoplasm] + Fe(III)dicitrate [periplasm]. ferric-dicitrate transport via ton system (extracellular), encoded by fecA and (tonB and exbD and exbB).
- ferric 2,3-dihydroxybenzoylserine [extracellular] + H+ [periplasm] -> H+ [cytoplasm] + ferric 2,3-dihydroxybenzoylserine [periplasm]. ferric 2,3-dihydroxybenzoylserine transport via ton system (extracellular), encoded by (fiu and (tonB and exbD and exbB)) or (cirA and (tonB and exbD and exbB)).
- Fe(III)hydroxamate [extracellular] + H+ [periplasm] -> H+ [cytoplasm] + Fe(III)hydroxamate [periplasm]. Fe(III)hydroxamine transport via ton system (extracellular), encoded by fhuA and (tonB and exbD and exbB).
- Ferrichrome [extracellular] + H+ [periplasm] -> H+ [cytoplasm] + Ferrichrome [periplasm]. ferrichrome transport via ton system (extracellular), encoded by fhuA and (tonB and exbD and exbB).
- Fe-enterobactin [extracellular] + H+ [periplasm] -> H+ [cytoplasm] + Fe-enterobactin [periplasm]. Fe-enterobactin transport via ton system (extracellular), encoded by fepA and (tonB and exbD and exbB).
- ferroxamine [extracellular] + H+ [periplasm] -> H+ [cytoplasm] + ferroxamine [periplasm]. ferroxamine transport via ton system (extracellular), encoded by fhuA and (tonB and exbD and exbB).
- fusidic acid [periplasm] + H+ [periplasm] -> H+ [cytoplasm] + fusidic acid [extracellular]. Fusidic acid transport via TolC system, encoded by (acrA and acrB and tolC) or (acrA and acrD and tolC).
- D-Glucose [extracellular] -> D-Glucose [periplasm]. D-glucose transport via diffusion (extracellular to periplasm) irreversible, encoded by lamB.
- Guanine [extracellular] <-> Guanine [periplasm]. Guanine transport via diffusion (extracellular to periplasm), encoded by tsx.
- Hexadecanoate (n-C16:0) [extracellular] -> Hexadecanoate (n-C16:0) [periplasm]. Hexadecanoate transport via facilitated irreversible diffusion (extracellular to periplasm), encoded by fadL.
- Hexadecenoate (n-C16:1) [extracellular] -> Hexadecenoate (n-C16:1) [periplasm]. Hexadecenoate transport via facilitated irreversible diffusion (extracellular to periplasm), encoded by fadL.
- Inosine [extracellular] <-> Inosine [periplasm]. inosine transport via diffusion (extracellular to periplasm), encoded by tsx.
- Maltohexaose [extracellular] -> Maltohexaose [periplasm]. maltohexaose transport via diffusion (extracellular to periplasm) irreversible, encoded by lamB.
- Maltopentaose [extracellular] -> Maltopentaose [periplasm]. maltopentaoseMaltotriose transport via diffusion (extracellular to periplasm) irreversible, encoded by lamB.
- Maltotriose [extracellular] -> Maltotriose [periplasm]. Maltotriose transport via diffusion (extracellular to periplasm) irreversible, encoded by lamB.
- Maltotetraose [extracellular] -> Maltotetraose [periplasm]. maltotetraoseMaltotriose transport via diffusion (extracellular to periplasm) irreversible, encoded by lamB.
- Maltose [extracellular] -> Maltose [periplasm]. maltoseMaltotriose transport via diffusion (extracellular to periplasm) irreversible, encoded by lamB.
- H+ [periplasm] + minocycline [periplasm] -> H+ [cytoplasm] + minocycline [extracellular]. Minocycline transport via TolC system, encoded by (acrA and acrB and tolC) or (acrA and acrD and tolC).
- myo-Inositol hexakisphosphate [extracellular] -> myo-Inositol hexakisphosphate [periplasm]. myo-inositol phosphate transport via diffusion (extracellular to periplasm), no gene assigned.
- octadecanoate (n-C18:0) [extracellular] -> octadecanoate (n-C18:0) [periplasm]. Octadecanoate transport via facilitated irreversible diffusion (extracellular to periplasm), encoded by fadL.
- octadecenoate (n-C18:1) [extracellular] -> octadecenoate (n-C18:1) [periplasm]. Octadecenoate (n-C18:1) transport via facilitated irreversible diffusion (extracellular to periplasm), encoded by fadL.
- Protoheme [periplasm] -> Protoheme [extracellular]. protoheme transport irreversible out via diffusion (periplasm to extracellular), no gene assigned.
- tetradecanoate (n-C14:0) [extracellular] -> tetradecanoate (n-C14:0) [periplasm]. Tetradecanoate transport via facilitated irreversible diffusion (extracellular to periplasm), encoded by fadL.
- tetradecenoate (n-C14:1) [extracellular] -> tetradecenoate (n-C14:1) [periplasm]. Tetradecenoate transport via facilitated irreversible diffusion (extracellular to periplasm), encoded by fadL.
- H+ [periplasm] + tetracycline [periplasm] -> H+ [cytoplasm] + tetracycline [extracellular]. Tetracycline transport via TolC system, encoded by (acrA and acrB and tolC) or (acrA and acrD and tolC).
- Uridine [extracellular] <-> Uridine [periplasm]. uridine transport via diffusion (extracellular to periplasm), encoded by tsx.
- novobiocin [extracellular] <-> novobiocin [periplasm]. Novobiocin transport via diffusion (extracellular to periplasm), spontaneous (no gene).
- H+ [periplasm] + novobiocin [periplasm] -> H+ [cytoplasm] + novobiocin [extracellular]. Novobiocin transport via TolC system, encoded by (acrA and acrB and tolC) or (acrA and acrD and tolC).
- rifampin [extracellular] <-> rifampin [periplasm]. Rifampin transport via diffusion (extracellular to periplasm), spontaneous (no gene).
- H+ [periplasm] + rifampin [periplasm] -> H+ [cytoplasm] + rifampin [extracellular]. Rifampin transport via TolC system, encoded by (acrA and acrB and tolC) or (acrA and acrD and tolC).